SRR9220700.asm1 (Gibbons-Lab/2021_microbiome_course_data): Iron uptake and metabolism
Organism: an organism or community that the file does not name
6 reactions and 5 genes.
The model file names no subsystems; reactions are grouped by the subsystem or pathway that their identifiers have in BiGG, VMH, KEGG or MetaCyc, so a group may be only a fragment of its pathway.

- ATP [cytosol] + Fe(III)dicitrate [periplasm] + H2O [cytosol] → ADP [cytosol] + Fe(III)dicitrate [cytosol] + H+ [cytosol] + Phosphate [cytosol]. Iron transport from ferric dicitrate via ABC system  periplasm, encoded by k141_80_124 or (k141_33_124 and k141_82_67) or (k141_80_124 and k141_80_126).
- 2 Citrate + Iron (Fe3+) ⇌ Fe(III)dicitrate in the cytosol. Ferric dicitrate chelation, spontaneous (no gene).
- Ferrypyoverdine P putida KT2440 specific [extracellular space] + H+ [periplasm] → Ferrypyoverdine P putida KT2440 specific [periplasm] + H+ [cytosol]. Ferrypioverdine  Pputida specific  Ton dependent transport, no gene assigned.
- 2 Ferrypyoverdine P putida KT2440 specific + Reduced pyrroloquinoline-quinone ⇌ 2 Fe2+ + 2 H+ + Pyrroloquinoline-quinone + 2 Pyoverdine P putida specific in the periplasm. Ferrypyoverdine  dissociation reduction  Pputida specific, no gene assigned.
- ATP [cytosol] + H2O [cytosol] + Pyoverdine P putida specific [periplasm] → ADP [cytosol] + H+ [cytosol] + Phosphate [cytosol] + Pyoverdine P putida specific [extracellular space]. Pyoverdine export system, encoded by k141_18_11.
- Iron (Fe3+) + Pyoverdine P putida specific ⇌ Ferrypyoverdine P putida KT2440 specific in the extracellular space. Ferripyoverdine complex formation  P putida KT2440 specific, spontaneous (no gene).

Genes: k141_80_124, k141_33_124, k141_82_67, k141_80_126, k141_18_11